output_orthofinder_from_HS (PaulineGHG/aucomana): pyridoxal 5'-phosphate biosynthesis I
Organism: an organism or community that the file does not name
7 reactions and 8 genes.

1. 1-deoxy-D-xylulose-5-phosphate synthase
   H+ + pyruvate + D-glyceraldehyde 3-phosphate => 1-deoxy-D-xylulose 5-phosphate + CO2  (cytosol)
   Genes: ECIAI1_0420

2. pyridoxine 5'-phosphate synthase
   1-deoxy-D-xylulose 5-phosphate + 3-amino-1-hydroxyacetone 1-phosphate => H+ + pyridoxine 5'-phosphate + phosphate + 2 H2O  (cytosol)
   Genes: ECIAI1_2675

3. pyridoxamine 5'-phosphate oxidase
   dioxygen + pyridoxine 5'-phosphate => hydrogen peroxide + pyridoxal 5'-phosphate  (cytosol)
   Genes: ECIAI1_1690

4. D-erythrose-4-phosphate dehydrogenase
   D-erythrose 4-phosphate + NAD+ + H2O => 4-phospho-D-erythronate + NADH + 2 H+  (cytosol)
   Genes: ECIAI1_3047

5. erythronate-4-phosphate dehydrogenase
   NAD+ + 4-phospho-D-erythronate => H+ + (3R)-3-hydroxy-2-oxo-4 phosphooxybutanoate + NADH  (cytosol)
   Genes: ECIAI1_2397

6. leucyl/phenylalanyl-tRNA--protein transferase
   4-phosphooxy-L-threonine + 2-oxoglutarate <=> (3R)-3-hydroxy-2-oxo-4 phosphooxybutanoate + L-glutamate  (cytosol)
   Genes: (ECIAI1_0947) or (ECIAI1_0925)

7. 4-hydroxythreonine-4-phosphate dehydrogenase
   4-phosphooxy-L-threonine + NAD+ => 3-amino-1-hydroxyacetone 1-phosphate + CO2 + NADH  (cytosol)
   Genes: ECIAI1_0054